A KEGG organism pathway
Organism: Pseudomonas aeruginosa PA1 (Prokaryotes > Bacteria > other Gammaproteobacteria > Pseudomonas)
Derived from the reference map by orthology, which does not show that the pathway is active here.

## Reaction sequence 1 (genes listed for only part of it)
Step 1: D-Glyceraldehyde 3-phosphate + Pyruvate <=> 1-Deoxy-D-xylulose 5-phosphate. Pyruvate + D-Glyceraldehyde 3-phosphate <=> 1-Deoxy-D-xylulose 5-phosphate + CO2 (R05636, EC 2.2.1.7). Catalysed by 1-deoxy-D-xylulose-5-phosphate synthase: PA1S_04610.
Step 2: 1-Deoxy-D-xylulose 5-phosphate => 2-C-Methyl-D-erythritol 4-phosphate. 2-C-Methyl-D-erythritol 4-phosphate + NADP+ <=> 1-Deoxy-D-xylulose 5-phosphate + NADPH + H+ (R05688, EC 1.1.1.267). Catalysed by 1-deoxy-D-xylulose-5-phosphate reductoisomerase: PA1S_07160.
Step 3: 2-C-Methyl-D-erythritol 4-phosphate => 4-(Cytidine 5'-diphospho)-2-C-methyl-D-erythritol. 2-C-Methyl-D-erythritol 4-phosphate + CTP <=> 4-(Cytidine 5'-diphospho)-2-C-methyl-D-erythritol + Diphosphate (R05633, EC 2.7.7.60). Catalysed by 2-C-methyl-D-erythritol 4-phosphate cytidylyltransferase: ispD (PA1S_07245).
Step 4: 4-(Cytidine 5'-diphospho)-2-C-methyl-D-erythritol => 2-Phospho-4-(cytidine 5'-diphospho)-2-C-methyl-D-erythritol. 4-(Cytidine 5'-diphospho)-2-C-methyl-D-erythritol + ATP <=> 2-Phospho-4-(cytidine 5'-diphospho)-2-C-methyl-D-erythritol + ADP (R05634, EC 2.7.1.148). Catalysed by 4-diphosphocytidyl-2-C-methyl-D-erythritol kinase: PA1S_25300.
Step 5: 2-Phospho-4-(cytidine 5'-diphospho)-2-C-methyl-D-erythritol => 2-C-Methyl-D-erythritol 2,4-cyclodiphosphate. 2-Phospho-4-(cytidine 5'-diphospho)-2-C-methyl-D-erythritol <=> 2-C-Methyl-D-erythritol 2,4-cyclodiphosphate + CMP (R05637, EC 4.6.1.12). Catalysed by 2-C-methyl-D-erythritol 2,4-cyclodiphosphate synthase: ispF (PA1S_07275).
Step 6: 2-C-Methyl-D-erythritol 2,4-cyclodiphosphate => 1-Hydroxy-2-methyl-2-butenyl 4-diphosphate. 2-C-Methyl-D-erythritol 2,4-cyclodiphosphate + 2 Reduced ferredoxin <=> 1-Hydroxy-2-methyl-2-butenyl 4-diphosphate + H2O + 2 Oxidized ferredoxin (R08689, EC 1.17.7.1). Catalysed by (E)-4-hydroxy-3-methylbut-2-enyl-diphosphate synthase: PA1S_06040. Alternatively: 1-Hydroxy-2-methyl-2-butenyl 4-diphosphate + H2O + Oxidized flavodoxin <=> 2-C-Methyl-D-erythritol 2,4-cyclodiphosphate + Reduced flavodoxin (R10859, EC 1.17.7.3). Catalysed by (E)-4-hydroxy-3-methylbut-2-enyl-diphosphate synthase: PA1S_06040.
Step 7: 1-Hydroxy-2-methyl-2-butenyl 4-diphosphate => Isopentenyl diphosphate. 1-Hydroxy-2-methyl-2-butenyl 4-diphosphate + 2 Reduced ferredoxin + 2 H+ <=> Isopentenyl diphosphate + 2 Oxidized ferredoxin + H2O (R05884, EC 1.17.7.4). Catalysed by 4-hydroxy-3-methylbut-2-en-1-yl diphosphate reductase: ispH (PA1S_24710).
Step 8: Isopentenyl diphosphate <=> Dimethylallyl diphosphate. Reaction R01123. No gene is listed for this step.

## Reaction sequence 2
Step 1: Dimethylallyl diphosphate + Isopentenyl diphosphate => Geranyl diphosphate. Dimethylallyl diphosphate + Isopentenyl diphosphate <=> Diphosphate + Geranyl diphosphate (R01658, EC 2.5.1.1). Catalysed by geranylgeranyl diphosphate synthase, type II: PA1S_04615.
Step 2: Geranyl diphosphate + Isopentenyl diphosphate => trans,trans-Farnesyl diphosphate. Geranyl diphosphate + Isopentenyl diphosphate <=> Diphosphate + trans,trans-Farnesyl diphosphate (R02003, EC 2.5.1.10). Catalysed by geranylgeranyl diphosphate synthase, type II: PA1S_04615.
Step 3: trans,trans-Farnesyl diphosphate + Isopentenyl diphosphate => Geranylgeranyl diphosphate. trans,trans-Farnesyl diphosphate + Isopentenyl diphosphate <=> Diphosphate + Geranylgeranyl diphosphate (R02061, EC 2.5.1.29). Catalysed by geranylgeranyl diphosphate synthase, type II: PA1S_04615.

## Further reactions
- Acetyl-CoA <=> Acetoacetyl-CoA. 2 Acetyl-CoA <=> CoA + Acetoacetyl-CoA (R00238, EC 2.3.1.9). Catalysed by acetyl-CoA C-acetyltransferase: PA1S_05205, PA1S_12870, PA1S_15690, PA1S_17325, PA1S_26000.
- trans-Anhydromevalonate 5-phosphate => Isopentenyl phosphate. trans-Anhydromevalonate 5-phosphate <=> Isopentenyl phosphate + CO2 (R12895, EC 4.1.1.126). Catalysed by flavin prenyltransferase: PA1S_04735.
- 1-Hydroxy-2-methyl-2-butenyl 4-diphosphate => Dimethylallyl diphosphate. Dimethylallyl diphosphate + 2 Oxidized ferredoxin + H2O <=> 1-Hydroxy-2-methyl-2-butenyl 4-diphosphate + 2 Reduced ferredoxin + 2 H+ (R08210, EC 1.17.7.4). Catalysed by 4-hydroxy-3-methylbut-2-en-1-yl diphosphate reductase: ispH.
- trans,trans-Farnesyl diphosphate => di-trans,poly-cis-Undecaprenyl diphosphate. trans,trans-Farnesyl diphosphate + 8 Isopentenyl diphosphate <=> di-trans,poly-cis-Undecaprenyl diphosphate + 8 Diphosphate (R06447, EC 2.5.1.31). Catalysed by undecaprenyl diphosphate synthase: PA1S_07150.
- trans,trans-Farnesyl diphosphate => all-trans-Octaprenyl diphosphate. trans,trans-Farnesyl diphosphate + 5 Isopentenyl diphosphate <=> all-trans-Octaprenyl diphosphate + 5 Diphosphate (R09248, EC 2.5.1.90). Catalysed by octaprenyl-diphosphate synthase: PA1S_24770.

The pathway described above: Terpenoid backbone biosynthesis - Pseudomonas aeruginosa PA1
KEGG pathway paep00900
Class: Metabolism > Metabolism of terpenoids and polyketides

Terpenoids, also known as isoprenoids, are a large class of natural products consisting of isoprene (C5) units. There are two biosynthetic pathways, the mevalonate pathway and the non-mevalonate pathway or the MEP/DOXP pathway, for the terpenoid building blocks: isopentenyl diphosphate (IPP) and dimethylallyl diphosphate (DMAPP). The action of prenyltransferases then generates higher-order building blocks: geranyl diphosphate (GPP), farsenyl diphosphate (FPP), and geranylgeranyl diphosphate (GGPP), which are the precursors of monoterpenoids (C10), sesquiterpenoids (C15), and diterpenoids (C20), respectively. Condensation of these building blocks gives rise to the precursors of sterols (C30) and carotenoids (C40). The MEP/DOXP pathway is absent in higher animals and fungi, but in green plants the MEP/DOXP and mevalonate pathways co-exist in separate cellular compartments. The MEP/DOXP pathway, operating in the plastids, is responsible for the formation of essential oil monoterpenes and linalyl acetate, some sesquiterpenes, diterpenes, and carotenoids and phytol. The mevalonate pathway, operating in the cytosol, gives rise to triterpenes, sterols, and most sesquiterpenes.
